Tyrosine metabolism in Bacillus mycoides BtB2 4
Subsystem of AGORA2 Bacillus mycoides BtB2 4, a genome-scale metabolic model of Bacillus mycoides BtB2 4, version 2.01. It holds 4 reactions and 14 genes.

1. prephenate dehydrogenase (PPND), EC 1.3.1.12
   NAD+ + Prephenate => 3-(4-hydroxyphenyl)pyruvate + CO2 + NADH  (cytosol)
   Genes: 1053197.3.2764_15.peg

2. 4-Hydroxyphenylpyruvate:Oxygen Oxidoreductase (34HPPOR), EC 1.13.11.27
   3-(4-hydroxyphenyl)pyruvate + O2 => CO2 + homogentisate  (cytosol)
   Genes: Bacillus_mycoides_BtB2_4__.RAST.CDS.155

3. Tyrosine Transaminase (TYRTA), EC 2.6.1.1, 2.6.1.5, 2.6.1.57, 2.6.1.9
   2-Oxoglutarate + L-tyrosine <=> 3-(4-hydroxyphenyl)pyruvate + L-glutamate  (cytosol)
   Genes: 1053197.3.1390_17_20.peg or 1053197.3.1390_17_20.peg or 1053197.3.1419_16_21.peg or 1053197.3.1419_16_21.peg or 1053197.3.1813_21.peg or 1053197.3.2405_21.peg or 1053197.3.2417_21.peg or 1053197.3.2486_21.peg or 1053197.3.2538_21.peg or 1053197.3.2765_17_20.peg or 1053197.3.2765_17_20.peg or 1053197.3.2860_21.peg or 1053197.3.3586_21.peg or 1053197.3.4791_21.peg

4. PrephenateNADP+ oxidoreductase(decarboxylating) (PPND2), EC 1.3.1.13
   NADP+ + Prephenate => 3-(4-hydroxyphenyl)pyruvate + CO2 + NADPH  (cytosol)
   Genes: Bacillus_mycoides_BtB2_4__.RAST.CDS.2798